G177_gf (liaochen1988/Deep_learning_metabolomics_Sergei): Cell Envelope Biosynthesis, Cellulose Metabolism
Organism: an organism or community that the file does not name
3 reactions.
The model file names no subsystems; reactions are grouped by the subsystem or pathway that their identifiers have in BiGG, VMH, KEGG or MetaCyc, so a group may be only a fragment of its pathway.

reaction | equation | compartment | EC | gene rule | PMID
Cellulose synthase  UDP forming | H2O [cytosol] + 4 UDPglucose [cytosol] => Cellulose (n=4 repeating units) [periplasm] + 4 H+ [cytosol] + 4 UDP [cytosol] | several | - | - | -
Endo 1 4 D glucanase cellolose | Cellulose (n=4 repeating units) + H2O => 2 Cellobiose | periplasm | - | - | -
Beta glucosidase  periplasmic | Cellobiose + H2O => 2 D-Glucose | periplasm | - | - | -